KBase model GCF_000317105.1: Glycine, serine and threonine metabolism
Organism: Oxynema acuminatum PCC 6304
13 reactions and 16 genes.
The model file names no subsystems; reactions are grouped by the subsystem or pathway that their identifiers have in BiGG, VMH, KEGG or MetaCyc, so a group may be only a fragment of its pathway.

1. ATP:L-aspartate 4-phosphotransferase (rxn00337_c0), EC 2.7.2.4
   ATP + L-Aspartate <-> ADP + 4-Phospho-L-aspartate  (cytosol)
   Genes: OSCIL6304_RS16355

2. L-Aspartate-4-semialdehyde:NADP+ oxidoreductase (phosphorylating) (rxn01643_c0), EC 1.2.1.11
   NADPH + H+ + 4-Phospho-L-aspartate -> NADP + Phosphate + L-Aspartate4-semialdehyde  (cytosol)
   Genes: OSCIL6304_RS06740

3. L-Homoserine:NAD+ oxidoreductase (rxn01301_c0), EC 1.1.1.3
   NAD + L-Homoserine <-> NADH + H+ + L-Aspartate4-semialdehyde  (cytosol)
   Genes: OSCIL6304_RS00945 and OSCIL6304_RS20145

4. L-Homoserine:NADP+ oxidoreductase (rxn01302_c0), EC 1.1.1.3
   NADP + L-Homoserine <-> NADPH + H+ + L-Aspartate4-semialdehyde  (cytosol)
   Genes: OSCIL6304_RS00945 and OSCIL6304_RS20145

5. ATP:L-homoserine O-phosphotransferase (rxn01300_c0), EC 2.7.1.39
   ATP + L-Homoserine <-> ADP + H+ + O-Phospho-L-homoserine  (cytosol)
   Genes: OSCIL6304_RS11135

6. O-phospho-L-homoserine phosphate-lyase (adding water;L-threonine-forming) (rxn01069_c0), EC 4.2.3.1, 4.2.99.2
   H2O + O-Phospho-L-homoserine -> Phosphate + L-Threonine  (cytosol)
   Genes: OSCIL6304_RS19245 and OSCIL6304_RS25375

7. L-threonine ammonia-lyase (2-oxobutanoate-forming) (rxn00737_c0), EC 4.3.1.19
   L-Threonine -> NH3 + 2-Oxobutyrate  (cytosol)
   Genes: OSCIL6304_RS18345

8. 3-Phospho-D-glycerate:NAD+ 2-oxidoreductase (rxn01101_c0), EC 1.1.1.95
   NAD + 3-Phosphoglycerate <-> NADH + H+ + 3-Phosphonooxypyruvate  (cytosol)
   Genes: OSCIL6304_RS24675

9. dihydrolipoylprotein:NAD+ oxidoreductase (rxn06493_c0), EC 1.8.1.4
   NAD + Dihydrolipolprotein <-> NADH + H+ + Lipoylprotein  (cytosol)
   Genes: OSCIL6304_RS07925 or (OSCIL6304_RS21700 and OSCIL6304_RS21695) or OSCIL6304_RS21695

10. glycine:lipoylprotein oxidoreductase (decarboxylating and acceptor-aminomethylating) (rxn06377_c0), EC 1.4.4.2
   Glycine + H+ + Lipoylprotein -> CO2 + S-Aminomethyldihydrolipoylprotein  (cytosol)
   Genes: OSCIL6304_RS21700

11. S-aminomethyldihydrolipoylprotein:(6S)-tetrahydrofolate aminomethyltransferase (ammonia-forming) (rxn06600_c0), EC 2.1.2.10
   Tetrahydrofolate + S-Aminomethyldihydrolipoylprotein -> NH3 + 5-10-Methylenetetrahydrofolate + Dihydrolipolprotein  (cytosol)
   Genes: OSCIL6304_RS25125 and OSCIL6304_RS21695

12. 5,10-Methylenetetrahydrofolate:glycine hydroxymethyltransferase (rxn00692_c0), EC 2.1.2.1
   H2O + Glycine + 5-10-Methylenetetrahydrofolate <-> L-Serine + Tetrahydrofolate  (cytosol)
   Genes: OSCIL6304_RS26080

13. L-serine hydro-lyase [adding 1-C-(indol-3-yl)glycerol 3-phosphate; L-tryptophan and glyceraldehyde-3-phosphate-forming] (rxn01964_c0), EC 4.2.1.20
   L-Serine + Indoleglycerol phosphate -> H2O + L-Tryptophan + Glyceraldehyde3-phosphate  (cytosol)
   Genes: OSCIL6304_RS11265 and OSCIL6304_RS07685

Genes: OSCIL6304_RS07925, OSCIL6304_RS21700, OSCIL6304_RS21695, OSCIL6304_RS16355, OSCIL6304_RS26080, OSCIL6304_RS00945, OSCIL6304_RS20145, OSCIL6304_RS06740, OSCIL6304_RS18345, OSCIL6304_RS11135, OSCIL6304_RS19245, OSCIL6304_RS25375, OSCIL6304_RS24675, OSCIL6304_RS25125, OSCIL6304_RS11265, OSCIL6304_RS07685